# Aminobenzoate degradation - Streptomyces malaysiensis subsp. malaysiensis DSM 4137
KEGG pathway smal00627
Organism: Streptomyces malaysiensis subsp. malaysiensis DSM 4137 (Prokaryotes > Bacteria > Actinomycetota > Streptomyces)
The steps and any description are KEGG's general ones. This genome's genes are matched to them by orthology.
Class: Metabolism > Xenobiotics biodegradation and metabolism

Reactions
  2,3-Dihydroxybenzoate => Catechol. 2,3-Dihydroxybenzoate <=> Catechol + CO2 (R00821, EC 4.1.1.46). Catalysed by 2,3-dihydroxybenzoate decarboxylase: SMALA_8227.
  Anthranilate => Anthraniloyl-CoA. ATP + Anthranilate + CoA <=> AMP + Diphosphate + Anthraniloyl-CoA (R00982, EC 6.2.1.32). Catalysed by 2-aminobenzoate-CoA ligase: SMALA_0964.
  Anthraniloyl-CoA => 2-Amino-5-oxocyclohex-1-enecarbonyl-CoA. Anthraniloyl-CoA + Oxygen + 2 NADH + 2 H+ <=> 2-Amino-5-oxocyclohex-1-enecarbonyl-CoA + H2O + 2 NAD+ (R03998, EC 1.14.13.40). Catalysed by anthraniloyl-CoA monooxygenase: SMALA_0965.
  Anthraniloyl-CoA => 2-Amino-5-oxocyclohex-1-enecarbonyl-CoA. Anthraniloyl-CoA + Oxygen + 2 NADPH + 2 H+ <=> 2-Amino-5-oxocyclohex-1-enecarbonyl-CoA + H2O + 2 NADP+ (R03999, EC 1.14.13.40). Catalysed by anthraniloyl-CoA monooxygenase: SMALA_0965.
  Benzoyl phosphate => Benzoate. Benzoyl phosphate + H2O <=> Benzoate + Orthophosphate (R01421, EC 3.6.1.7). Catalysed by acylphosphatase: SMALA_5541.
  4-Hydroxy-3-methoxy-benzaldehyde => Vanillate. 4-Hydroxy-3-methoxy-benzaldehyde + NAD+ + H2O <=> Vanillate + NADH + H+ (R05699, EC 1.2.1.67). Catalysed by vanillin dehydrogenase: SMALA_7253.
  Phenol => 4-Hydroxybenzoate. 4-Hydroxybenzoate <=> Phenol + CO2 (R01238, EC 4.1.1.61). Catalysed by flavin prenyltransferase: SMALA_0020, SMALA_4338.
  Crotonoyl-CoA => (S)-3-Hydroxybutanoyl-CoA. (S)-3-Hydroxybutanoyl-CoA <=> Crotonoyl-CoA + H2O (R03026, EC 4.2.1.17). Catalysed by enoyl-CoA hydratase: SMALA_5424.
  Benzonitrile => Benzoate. Benzonitrile + 2 H2O <=> Benzoate + Ammonia (R05591, EC 3.5.5.1). Catalysed by nitrilase: SMALA_8274.
  Benzamide => Benzoate. Benzamide + H2O <=> Benzoate + Ammonia (R05590, EC 3.5.1.4). Catalysed by amidase: SMALA_3747, SMALA_1104, SMALA_3290, SMALA_8245, SMALA_7865, SMALA_4970.
  2-Pyrone-4,6-dicarboxylate => (1E)-4-Oxobut-1-ene-1,2,4-tricarboxylate. 2-Pyrone-4,6-dicarboxylate + H2O <=> (1E)-4-Oxobut-1-ene-1,2,4-tricarboxylate (R04277, EC 3.1.1.57). Catalysed by 2-pyrone-4,6-dicarboxylate lactonase: SMALA_3249.
